Arachidonic acid metabolism in Saccharomyces cerevisiae S288C
Subsystem of The Consensus Genome-Scale Metabolic Model of Yeast (hongzhonglu/AlphaGEM), a genome-scale metabolic model of Saccharomyces cerevisiae S288C. It holds 6 reactions and 1 gene.

1. leukotriene A4 hydrolase, EC 3.3.2.6
   H2O + leukotriene A4 <-> (5S,6S)-di-HETE  (cytoplasm)
   Genes: LAP2 [YNL045W]
   Evidence: PMID 11601994

2. leukotriene A4 hydrolase, EC 3.3.2.6
   H2O + leukotriene A4 <-> (5S,6S)-di-HETE  (nucleus)
   Genes: LAP2 [YNL045W]
   Evidence: PMID 11601994

3. leukotriene A4 hydrolase, EC 3.3.2.6
   H2O + leukotriene A4 <-> Delta(6)-trans,Delta(8)-cis-leukotriene B4  (cytoplasm)
   Genes: LAP2 [YNL045W]
   Evidence: PMID 11601994

4. leukotriene A4 hydrolase, EC 3.3.2.6
   H2O + leukotriene A4 <-> Delta(6)-trans,Delta(8)-cis-leukotriene B4  (nucleus)
   Genes: LAP2 [YNL045W]
   Evidence: PMID 11601994

5. leukotriene A4 hydrolase, EC 3.3.2.6
   H2O + leukotriene A4 <-> leukotriene B4  (cytoplasm)
   Genes: LAP2 [YNL045W]
   Evidence: PMID 11601994
   KEGG R03057; MetaNetX MNXR107919

6. leukotriene A4 hydrolase, EC 3.3.2.6
   H2O + leukotriene A4 <-> leukotriene B4  (nucleus)
   Genes: LAP2 [YNL045W]
   Evidence: PMID 11601994
   KEGG R03057; MetaNetX MNXR107919